One subsystem of Nostoc-punctiforme (paromita98/RECONSTRUCTION-OF-GENOME-SCALE-METABOLIC-MODEL), a genome-scale metabolic model of Nostoc punctiforme: 7 reactions and 3 genes.

1. succinate-semialdehyde:NADP+ oxidoreductase (CoA-acylating), EC 1.2.1.76
   H+ + NADPH + Succinyl-CoA ⇌ NADP + CoA + 4-Oxobutanoate  (cytosol)
   Genes: NC_010628_1_2601424_2602779

2. Butyryl-CoA dehydrogenase (Etf complex), EC 1.3.1.109
   2 NADH + Crotonyl-CoA + 2 Oxidizedferredoxin → 2 NAD + Butyryl-CoA + 2 Reducedferredoxin  (cytosol)
   Genes: NC_010628_1_4312055_4310946

3. Butanoyl-CoA:acetate CoA-transferase, EC 2.8.3.1, 2.8.3.8
   Acetate + Butyryl-CoA ⇌ Acetyl-CoA + Butyrate  (cytosol)
   Genes: NC_010628_1_6325786_6324740

4. Acetoacetyl-CoA:acetate CoA-transferase, EC 2.8.3.1, 2.8.3.8
   Acetate + Acetoacetyl-CoA ⇌ Acetyl-CoA + Acetoacetate  (cytosol)
   Genes: NC_010628_1_6325786_6324740

5. 3-hydroxy-5-oxohexanoyl-CoA:acetate CoA-transferase, EC 2.8.3.1, 2.8.3.8
   H+ + Acetyl-CoA + 3-Hydroxy-5-oxohexanoate ⇌ Acetate + 3-Hydroxy-5-oxohexanoyl-CoA  (cytosol)
   Genes: NC_010628_1_6325786_6324740

6. Acyl-CoA:acetate CoA-transferase, EC 2.8.3.1, 2.8.3.8
   Acetate + Acyl-CoA → H+ + Acetyl-CoA + Alkanate  (cytosol)
   Genes: NC_010628_1_6325786_6324740

7. Acetyl-CoA:hexanoate-CoA transferase, EC 2.8.3.1, 2.8.3.8
   Acetyl-CoA + Hexanoate ⇌ Acetate + Hexanoyl-CoA  (cytosol)
   Genes: NC_010628_1_6325786_6324740

Genes: NC_010628_1_6325786_6324740, NC_010628_1_2601424_2602779, NC_010628_1_4312055_4310946

Subsystem: succinate fermentation to butanoate